Clostridium_innocuum_HFG2 (aitorres2/Analysis-of-Metabolic-Interactions-in-a-Synthetic-Consortium-Including-Butyrogenic-Gut-Microbes): L-phenylalanine degradation VI (Stickland reaction)
Organism: [Clostridium] innocuum
13 reactions and 5 genes.

1. L-Tryptophan:2-oxoglutarate aminotransferase, EC 2.6.1.1, 2.6.1.57, 2.6.1.27
   2-Oxoglutarate + L-Tryptophan <-> L-Glutamate + Indolepyruvate  (cytosol)
   Genes: contig_19_103445_104590

2. L-Phenylalanine:2-oxoglutarate aminotransferase, EC 2.6.1.1, 2.6.1.57, 2.6.1.27
   2-Oxoglutarate + L-Phenylalanine <-> L-Glutamate + Phenylpyruvate  (cytosol)
   Genes: contig_19_103445_104590 or contig_9_307108_305942

3. 5-Hydroxy-L-tryptophan:2-oxoglutarate aminotransferase, EC 2.6.1.1, 2.6.1.57, 2.6.1.27
   2-Oxoglutarate + 5-Hydroxy-L-tryptophan <-> L-Glutamate + 5-Hydroxyindolepyruvate  (cytosol)
   Genes: contig_19_103445_104590

4. Phenyllactate:NAD+ oxidoreductase, EC 1.1.1.110, 1.1.1.222
   NAD + PLCT <-> H+ + NADH + Phenylpyruvate  (cytosol)
   Genes: contig_58_149096_150010

5. Phenyllactate:NADP+ oxidoreductase, EC 1.1.1.110, 1.1.1.222
   NADP + PLCT <-> H+ + NADPH + Phenylpyruvate  (cytosol)
   Genes: contig_58_149096_150010

6. Indolelactate:NAD+ oxidoreductase, EC 1.1.1.110, 1.1.1.222
   NAD + Indolelactate <-> H+ + NADH + Indolepyruvate  (cytosol)
   Genes: contig_58_149096_150010

7. 4-hydroxyphenyllactate:NAD+ oxidoreductase, EC 1.1.1.110, 1.1.1.222
   NAD + HPL <-> H+ + NADH + p-hydroxyphenylpyruvate  (cytosol)
   Genes: contig_58_149096_150010

8. (R)-3-(4-hydroxyphenyl)lactate:NAD+ 2-oxidoreductase, EC 1.1.1.110, 1.1.1.222
   NAD + (R)-3-(4-Hydroxyphenyl)lactate <-> H+ + NADH + p-hydroxyphenylpyruvate  (cytosol)
   Genes: contig_58_149096_150010

9. 4-Hydroxyphenyllactate:NADP+ oxidoreductase, EC 1.1.1.110, 1.1.1.222
   NADP + HPL <-> H+ + NADPH + p-hydroxyphenylpyruvate  (cytosol)
   Genes: contig_58_149096_150010

10. (R)-3-(4-hydroxyphenyl)lactate:NADP+ 2-oxidoreductase, EC 1.1.1.110, 1.1.1.222
   NADP + (R)-3-(4-Hydroxyphenyl)lactate <-> H+ + NADPH + p-hydroxyphenylpyruvate  (cytosol)
   Genes: contig_58_149096_150010

11. 3-(aryl)acrylate reductase, EC 1.3.8.15
   ETF-Reduced + (E)-Cinnamate -> H+ + ETF-Oxidized + Phenylpropanoate  (cytosol)
   Genes: contig_11_42352_43485 or contig_5_38749_37613

12. 3-(aryl)acrylate reductase, EC 1.3.8.15
   ETF-Reduced + (2E)-3-(1H-indol-3-yl)prop-2-enoate -> H+ + ETF-Oxidized + 3-(1H-indol-3-yl)propanoate  (cytosol)
   Genes: contig_11_42352_43485 or contig_5_38749_37613

13. 3-(aryl)acrylate reductase, EC 1.3.8.15
   ETF-Reduced + 4-Coumarate -> H+ + ETF-Oxidized + Phloretate  (cytosol)
   Genes: contig_11_42352_43485 or contig_5_38749_37613